One subsystem of filtered-Reactions.tbl (DriesClose/Validation-PaRMMoSaHN), a genome-scale metabolic model of an organism or community that the file does not name: 12 reactions and 6 genes.

1. ATP:D-glucose 6-phosphotransferase, EC 2.7.1.1, 2.7.1.2
   D-Glucose + ATP → H+ + ADP + D-glucose-6-phosphate  (cytosol)
   Genes: KDHFCO_11945
   KEGG R00299; MetaNetX MNXR100612

2. D-glucose-6-phosphate aldose-ketose-isomerase, EC 5.3.1.9
   D-glucose-6-phosphate ⇌ D-fructose-6-phosphate  (cytosol)
   Genes: KDHFCO_12730
   KEGG R00771; MetaNetX MNXR106678

3. beta-D-Glucose 6-phosphate ketol-isomerase, EC 5.3.1.9
   beta-D-Glucose 6-phosphate ⇌ D-fructose-6-phosphate  (cytosol)
   Genes: KDHFCO_12730

4. alpha-D-Glucose 6-phosphate ketol-isomerase, EC 5.3.1.9
   D-glucose-6-phosphate ⇌ beta-D-Glucose 6-phosphate  (cytosol)
   Genes: KDHFCO_12730

5. D-glucosamine-6-phosphate aminohydrolase (ketol isomerizing), EC 3.5.99.6, 5.3.1.10
   H2O + D-Glucosamine phosphate → NH3 + D-fructose-6-phosphate  (cytosol)
   Genes: KDHFCO_04860
   KEGG R00765; MetaNetX MNXR99905

6. ATP:beta-D-glucose 6-phosphotransferase, EC 2.7.1.1, 2.7.1.2
   beta-D-Glucose + ATP → H+ + ADP + beta-D-Glucose 6-phosphate  (cytosol)
   Genes: KDHFCO_11945
   KEGG R01600; MetaNetX MNXR107081

7. Acetyl-CoA:D-glucosamine-6-phosphate N-acetyltransferase, EC 2.3.1.4
   Acetyl-CoA + D-Glucosamine phosphate → H+ + CoA + N-Acetyl-D-glucosamine 6-phosphate  (cytosol)
   Genes: KDHFCO_00630
   KEGG R02058; MetaNetX MNXR95248

8. N-Acetyl-D-glucosamine 1-phosphate 1,6-phosphomutase, EC 5.4.2.3, 2.7.5.2
   N-Acetyl-D-glucosamine 6-phosphate ⇌ N-Acetyl-D-glucosamine1-phosphate  (cytosol)
   Genes: KDHFCO_02345

9. UTP:N-acetyl-alpha-D-glucosamine-1-phosphate uridylyltransferase, EC 2.7.7.23
   UTP + N-Acetyl-D-glucosamine1-phosphate ⇌ PPi + UDP-N-acetylglucosamine  (cytosol)
   Genes: KDHFCO_10725

10. D-glucosamine-6-phosphate aminohydrolase (ketol isomerizing), EC 3.5.99.6, 5.3.1.10
   H2O + D-Glucosamine phosphate → NH3 + 6-O-phosphonato-beta-D-fructofuranose  (cytosol)
   Genes: KDHFCO_04860

11. alpha-D-Glucose 6-phosphate ketol-isomerase, EC 5.3.1.9
   6-O-phosphonato-alpha-D-glucopyranose ⇌ 6-O-phosphonato-beta-D-fructofuranose  (cytosol)
   Genes: KDHFCO_12730

12. ATP:alpha-D-glucose 6-phosphotransferase, EC 2.7.1.1, 2.7.1.2
   ATP + ALPHA-D-GLUCOSE → H+ + ADP + 6-O-phosphonato-alpha-D-glucopyranose  (cytosol)
   Genes: KDHFCO_11945

Genes: KDHFCO_11945, KDHFCO_10725, KDHFCO_04860, KDHFCO_12730, KDHFCO_00630, KDHFCO_02345

Subsystem: UDP-N-acetyl-D-galactosamine biosynthesis II